Organism: Homo sapiens
Category: Metabolite Pathway / Metabolic

## Description
A triglyceride (TG, triacylglycerol, TAG, or triacylglyceride) is an ester derived from glycerol and three fatty acids. Triglycerides are the main constituents of body fat in humans and other animals, as well as vegetable fat. They are also present in the blood to enable the bidirectional transference of adipose fat and blood glucose from the liver, and are a major component of human skin oils. (Wikipedia) De novo biosynthesis of triglycerides is also known as the phosphatidic acid pathway, and it is mainly associated with the liver and adipose tissue. All membrane-localized enzymes are coloured dark green in the image. First, dihydroxyacetone phosphate (or glycerone phosphate) from glycolysis is used by the cytosolic enzyme glycerol-3-phosphate dehydrogenase [NAD(+)] to synthesize sn-glycerol 3-phosphate. Second, the mitochondrial outer membrane enzyme glycerol-3-phosphate acyltransferase esterifies an acyl-group to the sn-1 position of sn-glycerol 3-phosphate to form 1-acyl-sn-glycerol 3-phosphate (lysophosphatidic acid or LPA). The next three steps are localized to the endoplasmic reticulum membrane. The enzyme 1-acyl-sn-glycerol-3-phosphate acyltransferase converts LPA into phosphatidic acid (1,2-diacyl-sn-glycerol 3-phosphate) by esterifying an acyl-group to the sn-2 position of the glycerol backbone. Next, magnesium-dependent phosphatidate phosphatase catalyzes the conversion of phosphatidic acid into diacylglycerol. Last, the enzyme diacylglycerol O-acyltransferase synthesizes triacylglycerol from diacylglycerol and a fatty acyl-CoA.

## Proteins
Glycerol-3-phosphate acyltransferase 1, mitochondrial (GPAM, Q9HCL2); Glycerol-3-phosphate dehydrogenase [NAD(+)], cytoplasmic (GPD1, P21695); 1-acyl-sn-glycerol-3-phosphate acyltransferase alpha (AGPAT1, Q99943); Diacylglycerol O-acyltransferase 1 (DGAT1, O75907); Phosphatidate phosphatase LPIN1 (LPIN1, Q14693)

## Metabolites
Coenzyme A; DG(20:2(11Z,14Z)/18:1(11Z)/0:0); Dihydroxyacetone phosphate; Docosahexaenoyl-CoA; Eicosadienoyl-CoA; Glycerol 3-phosphate; Hydrogen Ion; LPA(20:2(11Z,14Z)/0:0); NAD; NADH; PA(20:2(11Z,14Z)/18:1(11Z)); Phosphate; TG(20:2(11Z,14Z)/18:1(11Z)/22:6(4Z,7Z,10Z,13Z,16Z,19Z)); Water; cis-Vaccenoyl-CoA

## Reactions and transport
1. NADH + Dihydroxyacetone phosphate + Hydrogen Ion => NAD + Glycerol 3-phosphate; catalysed by Glycerol-3-phosphate dehydrogenase [NAD(+)], cytoplasmic (GPD1)
2. Eicosadienoyl-CoA + Glycerol 3-phosphate => Coenzyme A + LPA(20:2(11Z,14Z)/0:0); catalysed by Glycerol-3-phosphate acyltransferase 1, mitochondrial (GPAM)
3. LPA(20:2(11Z,14Z)/0:0) + cis-Vaccenoyl-CoA => Coenzyme A + PA(20:2(11Z,14Z)/18:1(11Z)); catalysed by 1-acyl-sn-glycerol-3-phosphate acyltransferase alpha (AGPAT1)
4. Water + PA(20:2(11Z,14Z)/18:1(11Z)) => DG(20:2(11Z,14Z)/18:1(11Z)/0:0) + Phosphate; catalysed by Phosphatidate phosphatase LPIN1 (LPIN1)
5. Docosahexaenoyl-CoA + DG(20:2(11Z,14Z)/18:1(11Z)/0:0) => Coenzyme A + TG(20:2(11Z,14Z)/18:1(11Z)/22:6(4Z,7Z,10Z,13Z,16Z,19Z)); catalysed by Diacylglycerol O-acyltransferase 1 (DGAT1)

## Linked pathways
Glycolysis via Dihydroxyacetone phosphate

## References
PMID 18238778, PMID 21873652, PMID 16214399, PMID 8944226, PMID 24549054, PMID 7772607, PMID 14702039, PMID 17974005

Pathway: De Novo Triacylglycerol Biosynthesis TG(20:2(11Z,14Z)/18:1(11Z)/22:6(4Z,7Z,10Z,13Z,16Z,19Z)) (SMP0034591, PW035493)